One subsystem of AGORA2 Acinetobacter baumannii AB 2008 15 71, a genome-scale metabolic model of Acinetobacter baumannii AB 2008 15 71, version 2.01: 11 reactions and 8 genes.

1. acyl-carrier protein synthase, EC 2.7.8.7
   apoprotein + CoA => acyl carrier protein + H+ + adenosine 3,5-bismonophosphate(4-)  (cytosol)

2. 3-methyl-2-oxobutanoate hydroxymethyltransferase, EC 2.1.2.11
   3-methyl-2-oxobutanoate + H2O + 5,10-Methylenetetrahydrofolate => 2-Dehydropantoate + 5,6,7,8-Tetrahydrofolate  (cytosol)
   Genes: 1221260.3.3135.peg

3. 2 dehydropantoate 2 reductase, EC 1.1.1.169
   2-Dehydropantoate + H+ + NADPH <=> NADP+ + (R)-Pantoate  (cytosol)
   Genes: Acinetobacter_baumannii_AB_2008_15_71__.RAST.CDS.1512

4. pantothenate synthase, EC 6.3.2.1
   beta-alanine + ATP + (R)-Pantoate => AMP + H+ + (R)-Pantothenate + Diphosphate  (cytosol)
   Genes: 1221260.3.3134.peg

5. Pantothenate Kinase, EC 2.7.1.33
   ATP + (R)-Pantothenate => D-4-Phosphopantothenate + ADP + H+  (cytosol)
   Genes: 1221260.3.123_9.peg

6. Phosphopantothenate-Cysteine Ligase, EC 6.3.2.-, 6.3.2.5
   D-4-Phosphopantothenate + ATP + L-cysteine => N-((R)-4-Phosphopantothenoyl)-L-cysteine + AMP + H+ + Diphosphate  (cytosol)
   Genes: Acinetobacter_baumannii_AB_2008_15_71__.RAST.CDS.1835

7. Phosphopantothenoylcysteine Decarboxylase, EC 4.1.1.36
   N-((R)-4-Phosphopantothenoyl)-L-cysteine + H+ => CO2 + Pantetheine 4-phosphate  (cytosol)
   Genes: 1221260.3.1803.peg

8. Phosphopantetheine Adenylyltransferase (Ec 2.7.7.3)
   ATP + H+ + Pantetheine 4-phosphate => Dephospho-CoA + Diphosphate  (cytosol)
   Genes: 1221260.3.170_15.peg

9. Dephospho Coenzyme A Kinase, EC 2.7.1.24
   ATP + Dephospho-CoA => ADP + CoA + H+  (cytosol)
   Genes: 1221260.3.1287_12.peg

10. ATP:Pantothenate 4-Phosphotransferase, EC 2.7.1.33
   ATP + pantetheine <=> ADP + H+ + Pantetheine 4-phosphate  (cytosol)
   Genes: 1221260.3.123_9.peg

11. (R)-4-Phosphopantothenate:L-Cysteine Ligase Ec:6.3.2.5
   D-4-Phosphopantothenate + CTP + L-cysteine => N-((R)-4-Phosphopantothenoyl)-L-cysteine + CMP + H+ + Diphosphate  (cytosol)
   Genes: 1221260.3.1803.peg

Subsystem: CoA synthesis